One subsystem of GCF_001425485 (apachecolab/GEM-Generation-Pipeline), a genome-scale metabolic model of an organism or community that the file does not name: 3 reactions and 8 genes.
The model file names no subsystems; reactions are grouped by the subsystem or pathway that their identifiers have in BiGG, VMH, KEGG or MetaCyc, so a group may be only a fragment of its pathway.

1. Potassium transport out via proton antiport
   H+ [extracellular space] + Potassium [cytosol] → H+ [cytosol] + Potassium [extracellular space]
   Genes: WP_056696112.1 or WP_056696114.1 or WP_056696116.1 or WP_056696121.1 or WP_082537312.1 or WP_082537321.1

2. Nitrite transport, extracellular
   Nitrite [cytosol] ⇌ Nitrite [extracellular space]
   Genes: WP_056698563.1

3. Cation Diffusion Facilitator (Cdf) Tcdb:2.A.4.2.3
   Zinc [extracellular space] → Zinc [cytosol]
   Genes: WP_056695639.1

Subsystem: Channel-type facilitator